Ribosome - Buchnera aphidicola JF98 (Acyrthosiphon pisum)
KEGG pathway baw03010
Organism: Buchnera aphidicola JF98 (Acyrthosiphon pisum) (Prokaryotes > Bacteria > Enterobacteria > Buchnera)
The steps and any description are KEGG's general ones. This genome's genes are matched to them by orthology.
Class: Genetic Information Processing > Translation

[Genes]
* rpsA (CWU_02000): 30S ribosomal protein S1 [K02945]
* rpsB (CWU_01515): 30S ribosomal protein S2 [K02967]
* rpsD (CWU_03270): 30S ribosomal protein S4 [K02986]
* rpsE (CWU_03310): 30S ribosomal protein S5 [K02988]
* rpsF (CWU_03630): 30S ribosomal protein S6 [K02990]
* CWU_03430: 30S ribosomal protein S7 [K02992]
* rpsH (CWU_03325): 30S ribosomal protein S8 [K02994]
* rpsI (CWU_02540): 30S ribosomal protein S9 [K02996]
* rpsJ (CWU_03405): 30S ribosomal protein S10 [K02946]
* CWU_03275: 30S ribosomal protein S11 [K02948]
* rpsL (CWU_03435): 30S ribosomal protein S12 [K02950]
* rpsM (CWU_03280): 30S ribosomal protein S13 [K02952]
* rpsN (CWU_03330): 30S ribosomal protein S14 [K02954]
* rpsO (CWU_02450): 30S ribosomal protein S15 [K02956]
* rpsP (CWU_02565): 30S ribosomal protein S16 [K02959]
* rpsQ (CWU_03350): 30S ribosomal protein S17 [K02961]
* rpsR (CWU_03625): 30S ribosomal protein S18 [K02963]
* rpsS (CWU_03380): 30S ribosomal protein S19 [K02965]
* rpsT (CWU_00980): 30S ribosomal protein S20 [K02968]
* rpsU (CWU_00330): 30S ribosomal protein S21 [K02970]
* rplA (CWU_00220): 50S ribosomal protein L1 [K02863]
* rplB (CWU_03385): 50S ribosomal protein L2 [K02886]
* rplC (CWU_03400): 50S ribosomal protein L3 [K02906]
* rplD (CWU_03395): 50S ribosomal protein L4 [K02926]
* rplE (CWU_03335): 50S ribosomal protein L5 [K02931]
* rplF (CWU_03320): 50S ribosomal protein L6 [K02933]
* rplL (CWU_00210): 50S ribosomal protein L7/L12 [K02935]
* rplI (CWU_03620): 50S ribosomal protein L9 [K02939]
* rplJ (CWU_00215): 50S ribosomal protein L10 [K02864]
* rplK (CWU_00225): 50S ribosomal protein L11 [K02867]
* rplM (CWU_02545): 50S ribosomal protein L13 [K02871]
* rplN (CWU_03345): 50S ribosomal protein L14 [K02874]
* rplP (CWU_03360): 50S ribosomal protein L16 [K02878]
* rplQ (CWU_03260): 50S ribosomal protein L17 [K02879]
* rplR (CWU_03315): 50S ribosomal protein L18 [K02881]
* rplS (CWU_02585): 50S ribosomal protein L19 [K02884]
* rplT (CWU_00815): 50S ribosomal protein L20 [K02887]
* rplU (CWU_02525): 50S ribosomal protein L21 [K02888]
* rplV (CWU_03375): 50S ribosomal protein L22 [K02890]
* rplW (CWU_03390): 50S ribosomal protein L23 [K02892]
* rplX (CWU_03340): 50S ribosomal protein L24 [K02895]
* CWU_00885: 50S ribosomal protein L25 [K02897]
* rpmA (CWU_02530): 50S ribosomal protein L27 [K02899]
* rpmB (CWU_00505): 50S ribosomal protein L28 [K02902]
* CWU_03355: 50S ribosomal protein L29 [K02904]
* rpmD (CWU_03305): 50S ribosomal protein L30 [K02907]
* rpmE (CWU_03715): 50S ribosomal protein L31 [K02909]
* rpmF (CWU_02270): 50S ribosomal protein L32 [K02911]
* rpmG (CWU_00500): 50S ribosomal protein L33 [K02913]
* rpmH (CWU_00065): 50S ribosomal protein L34 [K02914]
* rpmI (CWU_00810): 50S ribosomal protein L35 [K02916]
* rpmJ (CWU_03285): 50S ribosomal protein L36 [K02919]
* CWU_r03973: 16S ribosomal RNA [K01977]
* CWU_r03975: 23S ribosomal RNA [K01980]
* CWU_r03971: 5S ribosomal RNA [K01985]
